Heavy Metal Tolerance in an organism or community that the file does not name
Subsystem of SRR9206252.asm1 (Gibbons-Lab/2021_microbiome_course_data), a genome-scale metabolic model of an organism or community that the file does not name. It holds 4 reactions and 3 genes.
The model file names no subsystems; reactions are grouped by the subsystem or pathway that their identifiers have in BiGG, VMH, KEGG or MetaCyc, so a group may be only a fragment of its pathway.

1. Cadmium  Cd2  transport out via proton antiport  cytosolexternal
   Cadmium [cytosol] + H+ [periplasm] => Cadmium [extracellular space] + H+ [cytosol]
   Genes: k141_162_23 and k141_48_72 and k141_48_73

2. Cadmium  Cd2  transport out via proton antiport  periplasmexternal
   Cadmium [periplasm] + H+ [periplasm] => Cadmium [extracellular space] + H+ [cytosol]
   Genes: k141_162_23 and k141_48_72 and k141_48_73

3. Zinc  Zn2  transport out via proton antiport  cytosolexternal
   H+ [periplasm] + Zinc [cytosol] => H+ [cytosol] + Zinc [extracellular space]
   Genes: k141_162_23 and k141_48_72 and k141_48_73

4. Zinc  Zn2  transport out via proton antiport  periplasmexternal
   H+ [periplasm] + Zinc [periplasm] => H+ [cytosol] + Zinc [extracellular space]
   Genes: k141_162_23 and k141_48_72 and k141_48_73

Genes: k141_162_23, k141_48_72, k141_48_73